One subsystem of Arnold2014_fum2_Cold_Loopless_tpt2 (HAHerrmann/FluxSamplingCol0Fum2), a genome-scale metabolic model of Arabidopsis thaliana: 5 reactions and 11 genes.

- Glutamate + Oxaloacetate <=> alpha-Ketoglutarate, 2-Oxoglutarate + Aspartate in the cytosol. Asp aminotransferase (EC 2.6.1.1), encoded by ACS12 [AT5G51690] or ACS10 [AT1G62960] or ASP4 [AT1G62800] or ASP2 [AT5G19550].
- Glutamate + Oxaloacetate => alpha-Ketoglutarate, 2-Oxoglutarate + Aspartate in the chloroplast. Asp aminotransferase (EC 2.6.1.1), encoded by AAT [AT2G22250] or ASP5 [AT4G31990]. Closed in the default model.
- Oxaloacetate + Glutamate => alpha-Ketoglutarate, 2-Oxoglutarate + Aspartate in the mitochondrion. Asp aminotransferase (EC 2.6.1.1), encoded by ASP3 [AT5G11520] or ASP1 [AT2G30970]. Closed in the default model.
- Oxaloacetate + Glutamate <=> Aspartate + alpha-Ketoglutarate, 2-Oxoglutarate in the peroxisome. Asp aminotransferase (EC 2.6.1.1), encoded by ASP3 [AT5G11520].
- H2O, water + Asparagine => Ammonia + Aspartate in the cytosol. Asnase_c (EC 3.5.1.1), encoded by 2*(ASPGA1 [AT5G08100]) and 2*(ASPGB1 [AT3G16150]). Closed in the default model.

Genes: ACS12, ACS10, ASP4, ASP2, AAT, ASP5, ASP3, ASP1, 2*, ASPGA1, ASPGB1

Subsystem: aspartate synthesis